AGORA2 Escherichia coli KTE191: genome-scale metabolic model of Escherichia coli KTE191 (version 2.01)
AGORA2 reconstructs the metabolism of human-associated microbes: drafts from KBase/ModelSEED refined with the DEMETER pipeline (Heinken et al. 2023, PMID 36658342).

The model has 3565 reactions, 3108 metabolites and 1466 genes. Metabolites by compartment: cytosol 2004, extracellular space 552, periplasm 552.

Subsystems (reactions, genes):
- Transport, periplasmatic: 1138, 0
- Exchange/demand reaction: 571, 116
- Glycerophospholipid metabolism: 204, 79
- Drug metabolism: 182, 4
- Fatty acid synthesis: 133, 16
- Nucleotide interconversion: 86, 77
- Arginine and proline metabolism: 45, 72
- Reactions with no subsystem: 41, 19
- Cell wall biosynthesis: 40, 42
- Glycolysis/gluconeogenesis: 38, 73
- Pyruvate metabolism: 34, 86
- Xenobiotics metabolism: 34, 46
- Valine, leucine, and isoleucine metabolism: 32, 38
- Pentose phosphate pathway: 31, 49
- Pentose and glucuronate interconversions: 30, 54
- Fructose and mannose metabolism: 30, 57
- Lipopolysaccharide biosynthesis: 30, 34
- Folate metabolism: 29, 33
- Ubiquinone and other terpenoid-quinone biosynthesis: 28, 19
- Methionine and cysteine metabolism: 28, 43
- Starch and sucrose metabolism: 27, 28
- Citric acid cycle: 26, 48
- Glycine, serine, alanine, and threonine metabolism: 24, 52
- Flavonoid, isoflavonoid, and polyphenol metabolism: 23, 21
- Pyrimidine synthesis: 23, 22
- Fatty acid oxidation: 22, 24
- Lysine metabolism: 21, 24
- Glyoxylate and dicarboxylate metabolism: 20, 39
- Vitamin B12 metabolism: 20, 13
- Aminosugar metabolism: 20, 35
- NAD metabolism: 20, 30
- Terpenoid backbone biosynthesis: 20, 18
- Phenylalanine metabolism: 20, 29
- Biotin metabolism: 19, 13
- Tryptophan metabolism: 18, 29
- Peptide metabolism: 18, 10
- Propanoate metabolism: 17, 33
- Purine catabolism: 17, 28
- Pyrimidine catabolism: 16, 24
- Miscellaneous: 16, 32
- Vitamin B2 metabolism: 16, 23
- Histidine metabolism: 16, 18
- Vitamin B6 metabolism: 15, 25
- Thiamine metabolism: 15, 22
- Galactose metabolism: 15, 25
- Sulfur metabolism: 14, 22
- CoA synthesis: 13, 11
- Purine synthesis: 13, 14
- Sphingolipid metabolism: 13, 8
- Glutathione metabolism: 12, 22
- Glutamate metabolism: 12, 21
- Alanine and aspartate metabolism: 12, 19
- Butanoate metabolism: 10, 13
- Inositol phosphate metabolism: 10, 9
- Tyrosine metabolism: 9, 25
- Heme synthesis: 9, 11
- Ascorbate and aldarate metabolism: 8, 15
- Beta-alanine metabolism: 8, 18
- Urea cycle: 8, 19
- N-glycan degradation: 8, 8
- Bile acid metabolism: 6, 2
- Nucleotide sugar metabolism: 6, 22
- Others: 6, 9
- Methane metabolism: 5, 6
- Plant polysaccharide degradation: 5, 4
- Cholesterol metabolism: 5, 6
- O-glycan degradation: 5, 2
- Unassigned: 5, 7
- Aminobenzoate degradation: 4, 6
- Nucleotide salvage pathway: 4, 6
- Phenylpropanoid biosynthesis: 4, 2
- Steroid metabolism: 4, 6
- Squalene and cholesterol synthesis: 4, 7
- Primary amine metabolism: 4, 7
- Geraniol degradation: 4, 9
- Nitrogen metabolism: 4, 5
- Vitamin A metabolism: 4, 17
- Zeatin biosynthesis: 3, 4
- Fluorobenzoate degradation: 3, 1
- Benzoate degradation: 3, 2
- Tetrahydrobiopterin metabolism: 3, 2
- Fatty acid biosynthesis: 3, 2
- Taurine and hypotaurine metabolism: 3, 8
- ROS detoxification: 3, 8
- Toluene degradation: 2, 3
- Atrazine degradation: 2, 2
- Oxidative phosphorylation: 2, 3
- Biosynthesis of siderophore group nonribosomal peptides: 2, 5
- Diterpenoid biosynthesis: 2, 1
- tRNA Charging: 2, 3
- Bile acid synthesis: 2, 15
- Histone phosphorylation: 2, 5
- Limonene and pinene degradation: 2, 3
- Naphthalene degradation: 2, 5
- CoA catabolism: 2, 3
- Isoquinoline alkaloid biosynthesis: 2, 2
- Selenoamino acid metabolism: 2, 5
- Carbon fixation pathways in prokaryotes: 1, 6
- Ether lipid metabolism: 1, 1
- Transport, extracellular: 1, 0
- C5-branched dibasic acid metabolism: 1, 2
- Nicotine degradation: 1, 1
- Heparan sulfate degradation: 1, 1
- Glycosphingolipid metabolism: 1, 2
- Arachidonic acid metabolism: 1, 2
- D-Arginine and D-ornithine metabolism: 1, 2
- Cyanoamino acid metabolism: 1, 3
- Lipoate metabolism: 1, 2
- Carbon fixation in photosynthetic organisms: 1, 1